224308.43 (emmamglass/ProbioticsAndWomensHealth): Peptidoglycan biosynthesis
Organism: Bacillus subtilis subsp. subtilis str. 168
8 reactions and 11 genes.
The model file names no subsystems; reactions are grouped by the subsystem or pathway that their identifiers have in BiGG, VMH, KEGG or MetaCyc, so a group may be only a fragment of its pathway.
Identifiers like hmo:HM1_1592 are KEGG genes, often of other species, which seem to stand in for this genome's matching genes.

reaction | equation | compartment | EC | gene rule | PMID
Udp-N-Acetylmuramoyl-L-Alanyl-D-Glutamyl-L-Lysine:Alanyl-D-Alanine Ligase (Adp-Forming) | UDP-N-acetylmuramoyl-L-alanyl-D-glutamyl-L-lysine + ATP + Ala-Ala ⇌ UDP-N-acetylmuramoyl-L-alanyl-D-glutamyl-L-lysyl-D-alanyl-D-alanine + ADP + Phosphate + H+ | cytosol | 6.3.2.10 | hmo:HM1_1592 or halk:CUU95_12670 or bsut:BSUB_00500 or dsf:UWK_01734 or psyo:PB01_01875 or slac:SKTS_14590 | -
Undecaprenyl-diphosphate phosphohydrolase | Bactoprenyl diphosphate + H2O → Phosphate + 2 H+ + Undecaprenylphosphate | cytosol | 3.6.1.27 | bsu:BSU31150 or bso:BSNT_10302 | -
Udpmurac(Oyl-L-Ala-D-Gamma-Glu-L-Lys-D-Ala-D-Ala):Undecaprenyl-Phosphate Phospho-N-Acetylmuramoyl-Pentapeptide-Transferase | UDPMurAc(oyl-L-Ala-D-gamma-Glu-L-Lys-D-Ala-D-Ala) + Undecaprenylphosphate ⇌ MurAc(oyl-L-Ala-D-gamma-Glu-L-Lys-D-Ala-D-Ala)-diphospho- undecaprenol + UMP | cytosol | 2.7.8.13 | bsu:BSU15190 | -
Udp-N-Acetylmuramoyl-L-Alanyl-Gamma-D-Glutamyl-Meso-2,6-Diaminopimeloyl-D-Alanyl-D-Alanine:Undecaprenyl-Phosphate Phospho-N-Acetylmuramoyl-Pentapeptide-Transferase | Undecaprenylphosphate + UDP-N-acetylmuramoyl-L-alanyl-D-glutamyl-6-carboxy-L-lysyl-D-alanyl- D-alanine ⇌ UMP + Undecaprenyl-diphospho-N-acetylmuramoyl-L-alanyl-D-glutamyl-meso-2-6-diaminopimeloyl-D-alanyl-D-alanine | cytosol | 2.7.8.13 | bsu:BSU15190 | -
Udp-N-Acetyl-D-Glucosamine:Undecaprenyl-Diphospho-N-Acetylmuramoyl-L-Alanyl-Gamma-D-Glutamyl-Meso-2,6-Diaminopimeloyl-D-Alanyl-D-Alanine 4-Beta-N-Acetylglucosaminlytransferase | Undecaprenyl-diphospho-N-acetylmuramoyl-L-alanyl-D-glutamyl-meso-2-6-diaminopimeloyl-D-alanyl-D-alanine + UDP-N-acetylglucosamine ⇌ Undecaprenyl-diphospho-N-acetylmuramoyl--N-acetylglucosamine-L-ala-D-glu-meso-2-6-diaminopimeloyl-D-ala-D-ala + UDP | cytosol | 2.4.1.227 | lxy:O159_16300 or bsu:BSU15220 | -
Udp-N-Acetyl-D-Glucosamine:N-Acetyl-Alpha-D-Muramyl(Oyl-L-Ala-Gamma-D-Glu-L-Lys-D-Ala-D-Ala)-Diphosphoundecaprenol 4-Beta-N-Acetylglucosaminlytransferase | MurAc(oyl-L-Ala-D-gamma-Glu-L-Lys-D-Ala-D-Ala)-diphospho- undecaprenol + UDP-N-acetylglucosamine ⇌ Undecaprenyl-diphospho-N-acetylmuramoyl-(N-acetylglucosamine)-L-alanyl-gamma-D-glutamyl-L-lysyl-D-alanyl-D-alanine + UDP | cytosol | 2.4.1.227 | lxy:O159_16300 or bsu:BSU15220 | -
UDP-N-acetylmuramoyl-L-alanyl-D-glutamate:L-lysine ligase | ATP + L-Lysine + UDP-N-acetylmuramoyl-L-alanyl-D-glutamate → UDP-N-acetylmuramoyl-L-alanyl-gamma-D-glutamyl-L-lysine + ADP + Phosphate + H+ | cytosol | 6.3.2.7 | - | -
UDP-N-acetylmuramoyl-L-alanyl-D-glutamyl-L-lysine:alanyl-D-alanine | ATP + Ala-Ala + UDP-N-acetylmuramoyl-L-alanyl-gamma-D-glutamyl-L-lysine → UDPMurAc(oyl-L-Ala-D-gamma-Glu-L-Lys-D-Ala-D-Ala) + ADP + Phosphate + H+ | cytosol | 6.3.2.10 | - | -

Genes: lxy:O159_16300, bsu:BSU15220, hmo:HM1_1592, halk:CUU95_12670, bsut:BSUB_00500, dsf:UWK_01734, psyo:PB01_01875, slac:SKTS_14590, bsu:BSU15190, bsu:BSU31150, bso:BSNT_10302